De Novo Triacylglycerol Biosynthesis TG(a-21:0/i-14:0/i-16:0) (SMP0103301, PW104341)

Organism: Mus musculus
Category: Metabolic

Description
A triglyceride (TG, triacylglycerol, TAG, or triacylglyceride) is an ester derived from glycerol and three fatty acids. Triglycerides are the main constituents of body fat in humans and other animals, as well as vegetable fat. They are also present in the blood to enable the bidirectional transference of adipose fat and blood glucose from the liver, and are a major component of human skin oils (Wikipedia). De novo biosynthesis of triglycerides is also known as the phosphatidic acid pathway, and it is mainly associated with the liver and adipose tissue. All membrane-localized enzymes are coloured dark green in the image. First, dihydroxyacetone phosphate (or glycerone phosphate) from glycolysis is used by the cytosolic enzyme glycerol-3-phosphate dehydrogenase [NAD(+)] to synthesize sn-glycerol 3-phosphate. Second, the mitochondrial outer membrane enzyme glycerol-3-phosphate acyltransferase esterifies an acyl-group to the sn-1 position of sn-glycerol 3-phosphate to form 1-acyl-sn-glycerol 3-phosphate (lysophosphatidic acid or LPA). The next three steps are localized to the endoplasmic reticulum membrane. The enzyme 1-acyl-sn-glycerol-3-phosphate acyltransferase converts LPA into phosphatidic acid (1,2-diacyl-sn-glycerol 3-phosphate) by esterifying an acyl-group to the sn-2 position of the glycerol backbone. Next, magnesium-dependent phosphatidate phosphatase catalyzes the conversion of phosphatidic acid into diacylglycerol. Last, the enzyme diacylglycerol O-acyltransferase synthesizes triacylglycerol from diacylglycerol and a fatty acyl-CoA.

Reactions
1. NADH + Dihydroxyacetone phosphate + Hydrogen Ion => NAD + Glycerol 3-phosphate; catalyst: Glycerol-3-phosphate dehydrogenase [NAD(+)], cytoplasmic (Gpd1)
2. Anteisoheneicosanoyl-CoA + Glycerol 3-phosphate => Coenzyme A + LPA(a-21:0/0:0); catalyst: Glycerol-3-phosphate acyltransferase 1, mitochondrial (Gpam)
3. Transport: LPA(a-21:0/0:0) [Mitochondrial Outer Membrane] => LPA(a-21:0/0:0) [Endoplasmic Reticulum Membrane]
4. Isotetradecanoyl-CoA + LPA(a-21:0/0:0) => Coenzyme A + PA(a-21:0/i-14:0); catalyst: 1-acyl-sn-glycerol-3-phosphate acyltransferase beta (Agpat2)
5. Water + PA(a-21:0/i-14:0) => DG(a-21:0/i-14:0/0:0) + Phosphate; catalyst: Phosphatidate phosphatase LPIN1 (Lpin1)
6. Isohexadecanoyl-CoA + DG(a-21:0/i-14:0/0:0) => Coenzyme A + TG(a-21:0/i-14:0/i-16:0); catalyst: Diacylglycerol O-acyltransferase 1 (Dgat1)

Linked pathways
Glycolysis via Dihydroxyacetone phosphate

Proteins
Diacylglycerol O-acyltransferase 1 (Dgat1, Q9Z2A7); Glycerol-3-phosphate acyltransferase 1, mitochondrial (Gpam, Q61586); Phosphatidate phosphatase LPIN1 (Lpin1, Q91ZP3); 1-acyl-sn-glycerol-3-phosphate acyltransferase beta (Agpat2, Q8K3K7); Glycerol-3-phosphate dehydrogenase [NAD(+)], cytoplasmic (Gpd1, P13707)

Metabolites
Anteisoheneicosanoyl-CoA; Coenzyme A; DG(a-21:0/i-14:0/0:0); Dihydroxyacetone phosphate; Glycerol 3-phosphate; Hydrogen Ion; Isohexadecanoyl-CoA; Isotetradecanoyl-CoA; LPA(a-21:0/0:0); NAD; NADH; PA(a-21:0/i-14:0); Phosphate; TG(a-21:0/i-14:0/i-16:0); Water